One subsystem of S2_minglc_871_04-11-2021 (andreas-wagner-uzh/community-assembly-2022), a genome-scale metabolic model of an organism or community that the file does not name: 14 reactions.
The model file names no subsystems; reactions are grouped by the subsystem or pathway that their identifiers have in BiGG, VMH, KEGG or MetaCyc, so a group may be only a fragment of its pathway.

1. L-Tyrosine:oxygen oxidoreductase
   O2 + 2 H+ + L-Tyrosine → H2O + L-Dopa  (cytosol)

2. 4-hydroxyphenylacetate,NADPH:oxygen oxidoreductase (1-hydroxylating)
   NADPH + O2 + H+ + 4-Hydroxyphenylacetate → H2O + NADP + Homogentisate  (cytosol)

3. 4-hydroxyphenylacetate,NADH:oxygen oxidoreductase (3-hydroxylating)
   NADH + O2 + H+ + 4-Hydroxyphenylacetate → H2O + NAD + Homoprotocatechuate  (cytosol)

4. 5-Carboxymethyl-2-hydroxymuconate
   5-Carboxymethyl-2-hydroxymuconate → 5-Carboxy-2-oxohept-3-enedioate  (cytosol)

5. 3,4-Dihydroxymandelaldehyde:NAD+ oxidoreductase
   H2O + NAD + 3,4-Dihydroxymandelaldehyde ⇌ NADH + H+ + Dihydroxymandelic acid  (cytosol)

6. Gentisate:oxygen 1,2-oxidoreductase (decyclizing)
   O2 + Gentisate → Maleylpyruvate  (cytosol)

7. 4-Hydroxyphenyllactate:NADP+ oxidoreductase
   NADP + HPL ⇌ NADPH + H+ + p-hydroxyphenylpyruvate  (cytosol)

8. L-Tyrosine:oxygen oxidoreductase (deaminating)
   H2O + O2 + L-Tyrosine → NH3 + H2O2 + p-hydroxyphenylpyruvate  (cytosol)

9. 4-(2-Aminoethyl)-1,2-benzenediol:oxygen
   H2O + O2 + dopa → NH3 + H2O2 + 34dhpac  (cytosol)

10. 1,2-Benzenediol:oxygen oxidoreductase
   O2 + 2 L-Tyrosine → 2 L-Dopa  (cytosol)

11. 3-Fumarylpyruvate acylhydrolase
   H2O + 3-Fumarylpyruvate → Pyruvate + fum  (cytosol)

12. 4-hydroxyphenylacetate,NADH:oxygen oxidoreductase (1-hydroxylating)
   NADH + O2 + H+ + 4-Hydroxyphenylacetate → H2O + NAD + Homogentisate  (cytosol)

13. 4-Maleylacetoacetate cis-trans-isomerase
   4-Maleylacetoacetate → Fumarylacetoacetate  (cytosol)

14. 4-Fumarylacetoacetate fumarylhydrola
   H2O + Fumarylacetoacetate → fum + acac  (cytosol)

Subsystem: Tyrosine metabolism